Phenylalanine, tyrosine and tryptophan biosynthesis in Saccharomyces cerevisiae
Subsystem of Saccharomyces cerevisiae-M-839.6428285154482 (SandraCastilloPriego/CarveFungi), a genome-scale metabolic model of Saccharomyces cerevisiae. It holds 15 reactions and 10 genes.
The model file names no subsystems; reactions are grouped by the subsystem or pathway that their identifiers have in BiGG, VMH, KEGG or MetaCyc, so a group may be only a fragment of its pathway.

1. Phosphoenolpyruvate:D-erythrose-4-phosphate C-(1-carboxyvinyl)transferase (phosphate hydrolysing. 2-carboxy-2-oxoethyl-forming) (2.5.1.54)
   D-erythrose 4-phosphate(2-) + H2O + phosphonatoenolpyruvate -> 2-dehydro-3-deoxy-D-arabino-heptonate 7-phosphate + phosphate  (cytosol)
   Genes: NP_009808.1 or NP_010320.3

2. 2-Dehydro-3-deoxy-D-arabino-heptonate 7-phosphate phosphate-lyase (cyclyzing) (4.2.3.4)
   2-dehydro-3-deoxy-D-arabino-heptonate 7-phosphate -> 3-dehydroquinate + phosphate  (cytosol)
   Genes: NP_010412.1

3. 3-Dehydroquinate hydro-lyase (4.2.1.10)
   3-dehydroquinate -> 3-dehydroshikimate + H2O  (cytosol)
   Genes: NP_010412.1

4. Shikimate:NADP+ 3-oxidoreductase (1.1.1.25|1.1.1.282)
   3-dehydroshikimate + 2 H+ + NADPH(4-) -> NADP(3-) + shikimate  (cytosol)
   Genes: NP_010412.1

5. Prephenate:NADP+ oxidoreductase(decarboxylating) (1.3.1.13)
   NADP(3-) + (1s,4s)-prephenate(2-) -> 3-(4-hydroxyphenyl)pyruvate + CO2 + NADPH(4-)  (cytosol)
   Genes: NP_009725.1

6. ATP:shikimate 3-phosphotransferase (2.7.1.71)
   ATP(4-) + shikimate -> ADP(3-) + 2 H+ + shikimate 5-phosphate(3-)  (cytosol)
   Genes: NP_010412.1

7. Phosphoenolpyruvate:3-phosphoshikimate 5-O-(1-carboxyvinyl)-transferase (2.5.1.19)
   phosphonatoenolpyruvate + shikimate 5-phosphate(3-) -> 5-O-(1-carboxylatovinyl)-3-phosphonatoshikimate + phosphate  (cytosol)
   Genes: NP_010412.1

8. 5-O-(1-Carboxyvinyl)-3-phosphoshikimate phosphate-lyase (chorismate-forming) (4.2.3.5)
   5-O-(1-carboxylatovinyl)-3-phosphonatoshikimate -> chorismate(2-) + phosphate  (cytosol)
   Genes: NP_011367.1

9. Chorismate pyruvate-lyase (amino-accepting) (4.1.3.27)
   chorismate(2-) + L-glutamine zwitterion -> anthranilate + L-glutamate + H+ + pyruvate  (cytosol)
   Genes: NP_012711.1 or NP_011014.1

10. N-(5-Phospho-D-ribosyl)anthranilate:pyrophosphate phosphoribosyl-transferase (2.4.2.18)
   anthranilate + 5-O-phosphonato-alpha-D-ribofuranosyl diphosphate(5-) -> diphosphate(3-) + N-(5-phosphonato-beta-D-ribosyl)anthranilate  (cytosol)
   Genes: NP_010641.3

11. N-(5-Phospho-D-ribosyl)anthranilate ketol-isomerase (5.3.1.24)
   N-(5-phosphonato-beta-D-ribosyl)anthranilate -> 1-(2-carboxylatophenylamino)-1-deoxy-D-ribulose 5-phosphate(3-)  (cytosol)
   Genes: NP_012711.1

12. 1-(2-Carboxyphenylamino)-1-deoxy-D-ribulose-5-phosphate carboxy-lyase(cyclizing) (4.1.1.48)
   1-(2-carboxylatophenylamino)-1-deoxy-D-ribulose 5-phosphate(3-) + H+ -> (1S,2R)-1-C-(indol-3-yl)glycerol 3-phosphate(2-) + CO2 + H2O  (cytosol)
   Genes: NP_012711.1

13. chorismate pyruvate-lyase (amino-accepting anthranilate-forming) (4.1.3.27)
   chorismate(2-) + ammonium -> anthranilate + H2O + H+ + pyruvate  (cytosol)
   Genes: NP_012711.1 or NP_011014.1

14. Chorismate pyruvatemutase (5.4.99.5)
   chorismate(2-) -> (1s,4s)-prephenate(2-)  (cytosol)
   Genes: NP_015385.1

15. prephenate hydro-lyase (decarboxylating phenylpyruvate-forming) (4.2.1.51|4.2.1.91)
   H+ + (1s,4s)-prephenate(2-) -> CO2 + H2O + keto-phenylpyruvate  (cytosol)
   Genes: NP_014083.2

Genes: NP_010412.1, NP_009725.1, NP_010641.3, NP_009808.1, NP_010320.3, NP_012711.1, NP_011014.1, NP_014083.2, NP_011367.1, NP_015385.1